Cardiolipin Biosynthesis CL(a-15:0/i-16:0/i-21:0/25:0) (SMP0441757)

Organism: Homo sapiens
Category: Metabolite Pathway / Metabolic

Description:
Cardiolipin (CL) is an important component of the inner mitochondrial membrane where it constitutes about 20% of the total lipid composition. It is essential for the optimal function of numerous enzymes that are involved in mitochondrial energy metabolism (Wikipedia). Cardiolipin biosynthesis occurs mainly in the mitochondria, but there also exists an alternative synthesis route for CDP-diacylglycerol that takes place in the endoplasmic reticulum. This second route may supplement this pathway. All membrane-localized enzymes are coloured dark green in the image. First, dihydroxyacetone phosphate (or glycerone phosphate) from glycolysis is used by the cytosolic enzyme glycerol-3-phosphate dehydrogenase [NAD(+)] to synthesize sn-glycerol 3-phosphate. Second, the mitochondrial outer membrane enzyme glycerol-3-phosphate acyltransferase esterifies an acyl-group to the sn-1 position of sn-glycerol 3-phosphate to form 1-acyl-sn-glycerol 3-phosphate (lysophosphatidic acid or LPA). Third, the enzyme 1-acyl-sn-glycerol-3-phosphate acyltransferase converts LPA into phosphatidic acid (PA or 1,2-diacyl-sn-glycerol 3-phosphate) by esterifying an acyl-group to the sn-2 position of the glycerol backbone. PA is then transferred to the inner mitochondrial membrane to continue cardiolipin synthesis. Fourth, magnesium-dependent phosphatidate cytidylyltransferase catalyzes the conversion of PA into CDP-diacylglycerol. Fifth, CDP-diacylglycerol--glycerol-3-phosphate 3-phosphatidyltransferase synthesizes phosphatidylglycerophosphate (PGP). Sixth, phosphatidylglycerophosphatase and protein-tyrosine phosphatase dephosphorylates PGP to form phosphatidylglycerol (PG). Last, cardiolipin synthase catalyzes the synthesis of cardiolipin by transferring a phosphatidyl group from a second CDP-diacylglycerol to PG. It requires a divalent metal cation cofactor.

References:
PMID 16678169, PMID 21173190, PMID 22409430, PMID 16460752, PMID 24549054, PMID 7772607, PMID 14702039, PMID 17974005